59610.0 (lanl/friendlyNets): Streptomycin biosynthesis
Organism: Desulforamulus reducens
5 reactions and 6 genes.
The model file names no subsystems; reactions are grouped by the subsystem or pathway that their identifiers have in BiGG, VMH, KEGG or MetaCyc, so a group may be only a fragment of its pathway.

1. dTTP:alpha-D-glucose-1-phosphate thymidylyltransferase (rxn01675_c0), EC 2.7.7.24
   Glucose-1-phosphate + TTP -> PPi + dTDPglucose  (cytosol)
   Genes: ABO49913.1 or ABO51540.1

2. dTDPglucose 4,6-hydro-lyase (rxn01997_c0), EC 4.2.1.46
   dTDPglucose -> H2O + dTDP-4-oxo-6-deoxy-D-glucose  (cytosol)
   Genes: ABO51537.1

3. dTDP-4-dehydro-6-deoxy-D-glucose 3,5-epimerase (rxn02000_c0), EC 5.1.3.13
   dTDP-4-oxo-6-deoxy-D-glucose <-> dTDP-4-oxo-L-rhamnose  (cytosol)
   Genes: ABO51539.1

4. dTDP-6-deoxy-L-mannose:NADP+ 4-oxidoreductase (rxn02003_c0), EC 1.1.1.133
   dTDP-rhamnose + NADP <-> NADPH + H+ + dTDP-4-oxo-L-rhamnose  (cytosol)
   Genes: ABO51538.1

5. ATP:D-glucose 6-phosphotransferase (rxn00216_c0), EC 2.7.1.1, 2.7.1.2
   ATP + D-Glucose -> ADP + H+ + D-glucose-6-phosphate  (cytosol)
   Genes: ABO50335.1